Cardiolipin Biosynthesis CL(18:0/22:5(7Z,10Z,13Z,16Z,19Z)/18:1(9Z)/18:1(9Z)) (SMP0093815, PW094836)

Organism: Rattus norvegicus
Category: Metabolic

Description
Cardiolipin (CL) is an important component of the inner mitochondrial membrane where it constitutes about 20% of the total lipid composition. It is essential for the optimal function of numerous enzymes that are involved in mitochondrial energy metabolism (Wikipedia). Cardiolipin biosynthesis occurs mainly in the mitochondria, but there also exists an alternative synthesis route for CDP-diacylglycerol that takes place in the endoplasmic reticulum. This second route may supplement this pathway. All membrane-localized enzymes are coloured dark green in the image. First, dihydroxyacetone phosphate (or glycerone phosphate) from glycolysis is used by the cytosolic enzyme glycerol-3-phosphate dehydrogenase [NAD(+)] to synthesize sn-glycerol 3-phosphate. Second, the mitochondrial outer membrane enzyme glycerol-3-phosphate acyltransferase esterifies an acyl-group to the sn-1 position of sn-glycerol 3-phosphate to form 1-acyl-sn-glycerol 3-phosphate (lysophosphatidic acid or LPA). Third, the enzyme 1-acyl-sn-glycerol-3-phosphate acyltransferase converts LPA into phosphatidic acid (PA or 1,2-diacyl-sn-glycerol 3-phosphate) by esterifying an acyl-group to the sn-2 position of the glycerol backbone. PA is then transferred to the inner mitochondrial membrane to continue cardiolipin synthesis. Fourth, magnesium-dependent phosphatidate cytidylyltransferase catalyzes the conversion of PA into CDP-diacylglycerol. Fifth, CDP-diacylglycerol--glycerol-3-phosphate 3-phosphatidyltransferase synthesizes phosphatidylglycerophosphate (PGP). Sixth, phosphatidylglycerophosphatase and protein-tyrosine phosphatase dephosphorylates PGP to form phosphatidylglycerol (PG). Last, cardiolipin synthase catalyzes the synthesis of cardiolipin by transferring a phosphatidyl group from a second CDP-diacylglycerol to PG. It requires a divalent metal cation cofactor.

Steps
1. NADH + Dihydroxyacetone phosphate + Hydrogen Ion => NAD + Glycerol 3-phosphate; enzyme: Glycerol-3-phosphate dehydrogenase [NAD(+)], cytoplasmic (Gpd1l)
2. Stearoyl-CoA + Glycerol 3-phosphate => Coenzyme A + LPA(18:0/0:0); enzyme: Glycerol-3-phosphate acyltransferase 2, mitochondrial (Gpat2)
3. Clupanodonoyl-CoA + LPA(18:0/0:0) => Coenzyme A + PA(18:0/22:5(7Z,10Z,13Z,16Z,19Z)); enzyme: 1-acylglycerol-3-phosphate O-acyltransferase 1
4. Transport: PA(18:0/22:5(7Z,10Z,13Z,16Z,19Z)) [Mitochondrial Outer Membrane] => PA(18:0/22:5(7Z,10Z,13Z,16Z,19Z)) [Mitochondrial Inner Membrane]
5. PA(18:0/22:5(7Z,10Z,13Z,16Z,19Z)) + Cytidine triphosphate => CDP-DG(18:0/22:5(7Z,10Z,13Z,16Z,19Z)) + Pyrophosphate; enzyme: Phosphatidate cytidylyltransferase (Cds2); EC 2.7.7.41
6. CDP-DG(18:0/22:5(7Z,10Z,13Z,16Z,19Z)) + Glycerol 3-phosphate => Cytidine monophosphate + PGP(18:0/22:5(7Z,10Z,13Z,16Z,19Z)); enzyme: CDP-diacylglycerol--glycerol-3-phosphate 3-phosphatidyltransferase (Pgs1); EC 2.7.8.5
7. Water + PGP(18:0/22:5(7Z,10Z,13Z,16Z,19Z)) => PG(18:0/22:5(7Z,10Z,13Z,16Z,19Z)) + Phosphate; enzyme: Phosphatidylglycerophosphatase and protein-tyrosine phosphatase 1 (Ptpmt1)
8. PG(18:0/22:5(7Z,10Z,13Z,16Z,19Z)) + CDP-DG(18:1(9Z)/18:1(9Z)) => CL(18:0/22:5(7Z,10Z,13Z,16Z,19Z)/18:1(9Z)/18:1(9Z)) + Cytidine monophosphate; enzyme: Cardiolipin synthase (CMP-forming) (Crls1)

Linked pathways
Glycolysis via Dihydroxyacetone phosphate

Proteins
Phosphatidate cytidylyltransferase (Cds2, G3V8W2); Phosphatidylglycerophosphatase and protein-tyrosine phosphatase 1 (Ptpmt1, G3V7B6); CDP-diacylglycerol--glycerol-3-phosphate 3-phosphatidyltransferase (Pgs1, D4A5W8); Cardiolipin synthase (CMP-forming) (Crls1, Q5U2V5); Glycerol-3-phosphate dehydrogenase [NAD(+)] (Gpd1l, D3ZAP9); Glycerol-3-phosphate acyltransferase 2, mitochondrial (Gpat2, D3ZI76); 1-acylglycerol-3-phosphate O-acyltransferase 1

Metabolites
CDP-DG(18:0/22:5(7Z,10Z,13Z,16Z,19Z)); CDP-DG(18:1(9Z)/18:1(9Z)); CL(18:0/22:5(7Z,10Z,13Z,16Z,19Z)/18:1(9Z)/18:1(9Z)); Clupanodonoyl-CoA; Coenzyme A; Cytidine monophosphate; Cytidine triphosphate; Dihydroxyacetone phosphate; Glycerol 3-phosphate; Hydrogen Ion; LPA(18:0/0:0); NAD; NADH; PA(18:0/22:5(7Z,10Z,13Z,16Z,19Z)); PG(18:0/22:5(7Z,10Z,13Z,16Z,19Z)); PGP(18:0/22:5(7Z,10Z,13Z,16Z,19Z)); Phosphate; Pyrophosphate; Stearoyl-CoA; Water